One subsystem of B_longum_NCC2705 (cumbof/muODE), a genome-scale metabolic model of an organism or community that the file does not name: 4 reactions and 1 gene.

- NAD + 1,2-Ethanediol ⇌ H+ + NADH + Glycolaldehyde in the cytosol. 1,2-Ethanediol:NAD+ oxidoreductase (EC 1.1.1.77), encoded by NC_004307_2_1693.
- NAD + 1,2-Propanediol ⇌ H+ + NADH + L-Lactaldehyde in the cytosol. Propane-1,2-diol:NAD+ oxidoreductase (EC 1.1.1.77), encoded by NC_004307_2_1693.
- NAD + (2S)-propane-1,2-diol ⇌ H+ + NADH + L-Lactaldehyde in the cytosol. (S)-Propane-1,2-diol:NAD+ oxidoreductase (EC 1.1.1.77), encoded by NC_004307_2_1693.
- NAD + (R)-1,2-Propanediol ⇌ H+ + NADH + D-Lactaldehyde in the cytosol. (R)-Propane-1,2-diol:NAD+ oxidoreductase (EC 1.1.1.77), encoded by NC_004307_2_1693.

Subsystem: FUCDEGRA-NP